Cardiolipin Biosynthesis CL(18:1(9Z)/18:1(11Z)/18:3(6Z,9Z,12Z)/20:3(5Z,8Z,11Z)) (SMP0084834, PW085852)

Organism: Caenorhabditis elegans
Category: Metabolic

Description
Cardiolipin (CL) is an important component of the inner mitochondrial membrane where it constitutes about 20% of the total lipid composition. It is essential for the optimal function of numerous enzymes that are involved in mitochondrial energy metabolism (Wikipedia). Cardiolipin biosynthesis occurs mainly in the mitochondria, but there also exists an alternative synthesis route for CDP-diacylglycerol that takes place in the endoplasmic reticulum. This second route may supplement this pathway. All membrane-localized enzymes are coloured dark green in the image. First, dihydroxyacetone phosphate (or glycerone phosphate) from glycolysis is used by the cytosolic enzyme glycerol-3-phosphate dehydrogenase [NAD(+)] to synthesize sn-glycerol 3-phosphate. Second, the mitochondrial outer membrane enzyme glycerol-3-phosphate acyltransferase esterifies an acyl-group to the sn-1 position of sn-glycerol 3-phosphate to form 1-acyl-sn-glycerol 3-phosphate (lysophosphatidic acid or LPA). Third, the enzyme 1-acyl-sn-glycerol-3-phosphate acyltransferase converts LPA into phosphatidic acid (PA or 1,2-diacyl-sn-glycerol 3-phosphate) by esterifying an acyl-group to the sn-2 position of the glycerol backbone. PA is then transferred to the inner mitochondrial membrane to continue cardiolipin synthesis. Fourth, magnesium-dependent phosphatidate cytidylyltransferase catalyzes the conversion of PA into CDP-diacylglycerol. Fifth, CDP-diacylglycerol--glycerol-3-phosphate 3-phosphatidyltransferase synthesizes phosphatidylglycerophosphate (PGP). Sixth, phosphatidylglycerophosphatase and protein-tyrosine phosphatase dephosphorylates PGP to form phosphatidylglycerol (PG). Last, cardiolipin synthase catalyzes the synthesis of cardiolipin by transferring a phosphatidyl group from a second CDP-diacylglycerol to PG.

Proteins
Probable glycerol-3-phosphate dehydrogenase 2 (gpdh-2, P34517); Probable cardiolipin synthase (CMP-forming) (crls-1, O01916); Uncharacterized protein (F13D11.3, Q19388); CDP-diacylglycerol--glycerol-3-phosphate 3-phosphatidyltransferase (pgs-1, Q9BL79); Phosphatidate cytidylyltransferase (cdgs-1, P53439); Putative 1-acyl-sn-glycerol-3-phosphate acyltransferase acl-1 (acl-1, Q93841); Probable glycerol-3-phosphate acyltransferase, mitochondrial (acl-6, Q22949)

Metabolites
CDP-DG(18:1(9Z)/18:1(11Z)); CDP-DG(18:3(6Z,9Z,12Z)/20:3(5Z,8Z,11Z)); CL(18:1(9Z)/18:1(11Z)/18:3(6Z,9Z,12Z)/20:3(5Z,8Z,11Z)); Coenzyme A; Cytidine monophosphate; Cytidine triphosphate; Dihydroxyacetone phosphate; Glycerol 3-phosphate; Hydrogen Ion; LPA(18:1(9Z)/0:0); NAD; NADH; Oleoyl-CoA; PA(18:1(9Z)/18:1(11Z)); PG(18:1(9Z)/18:1(11Z)); PGP(18:1(9Z)/18:1(11Z)); Phosphate; Pyrophosphate; Water; cis-Vaccenoyl-CoA

Reactions and transport
1. NADH + Dihydroxyacetone phosphate + Hydrogen Ion => NAD + Glycerol 3-phosphate; catalysed by Glycerol-3-phosphate dehydrogenase [NAD(+)], cytoplasmic (gpdh-2)
2. Oleoyl-CoA + Glycerol 3-phosphate => Coenzyme A + LPA(18:1(9Z)/0:0); catalysed by Probable glycerol-3-phosphate acyltransferase, mitochondrial (acl-6)
3. LPA(18:1(9Z)/0:0) + cis-Vaccenoyl-CoA => Coenzyme A + PA(18:1(9Z)/18:1(11Z)); catalysed by Putative 1-acyl-sn-glycerol-3-phosphate acyltransferase acl-1 (acl-1)
4. Transport: PA(18:1(9Z)/18:1(11Z)) [Mitochondrial Outer Membrane] => PA(18:1(9Z)/18:1(11Z)) [Mitochondrial Inner Membrane]
5. Cytidine triphosphate + PA(18:1(9Z)/18:1(11Z)) => CDP-DG(18:1(9Z)/18:1(11Z)) + Pyrophosphate; catalysed by Phosphatidate cytidylyltransferase (cdgs-1); EC 2.7.7.41
6. CDP-DG(18:1(9Z)/18:1(11Z)) + Glycerol 3-phosphate => Cytidine monophosphate + PGP(18:1(9Z)/18:1(11Z)); catalysed by CDP-diacylglycerol--glycerol-3-phosphate 3-phosphatidyltransferase (pgs-1); EC 2.7.8.5
7. Water + PGP(18:1(9Z)/18:1(11Z)) => PG(18:1(9Z)/18:1(11Z)) + Phosphate; catalysed by Uncharacterized protein (F13D11.3)
8. PG(18:1(9Z)/18:1(11Z)) + CDP-DG(18:3(6Z,9Z,12Z)/20:3(5Z,8Z,11Z)) => Cytidine monophosphate + CL(18:1(9Z)/18:1(11Z)/18:3(6Z,9Z,12Z)/20:3(5Z,8Z,11Z)); catalysed by Probable cardiolipin synthase (CMP-forming) (crls-1)

Linked pathways
Glycolysis via Dihydroxyacetone phosphate